blankName (saracardoso/Metabolic_Models): Tricarboxylic acid cycle and glyoxylate/dicarboxylate metabolism
Organism: Homo sapiens
47 reactions and 53 genes.

1. MAR04111, EC 1.1.1.42
   H+ + oxalosuccinate → AKG + CO2  (cytosol)
   Genes: IDH1 or IDH2
   Evidence: PMID 16489927, 9866202

2. MAR04112, EC 1.1.1.42
   H+ + oxalosuccinate → AKG + CO2  (mitochondria)
   Genes: IDH1 or IDH2
   Evidence: PMID 16489927, 9866202

3. MAR04209, EC 1.2.4.2
   AKG + H+ + thiamin-PP → 3-carboxy-1-hydroxypropyl-ThPP + CO2  (mitochondria)
   Genes: OGDH or DHTKD1 or OGDHL
   Evidence: PMID 10676873, 3207422

4. MAR06413, EC 1.2.4.2
   3-carboxy-1-hydroxypropyl-ThPP + lipoamide → S-succinyldihydrolipoamide + thiamin-PP  (mitochondria)
   Genes: OGDH or DHTKD1 or OGDHL
   Evidence: PMID 10676873

5. MAR06414, EC 2.3.1.61
   CoA + S-succinyldihydrolipoamide ⇌ dihydrolipoamide + succinyl-CoA  (mitochondria)
   Genes: DLST
   Evidence: PMID 8076640, 9620315

6. MAR03787, EC 2.8.3.5
   acetoacetate + succinyl-CoA → acetoacetyl-CoA + succinate  (mitochondria)
   Genes: OXCT1 or OXCT2
   Evidence: PMID 8751852 Closed in the default model.

7. MAR04147, EC 6.2.1.4
   CoA + GTP + succinate ⇌ GDP + Pi + succinyl-CoA  (mitochondria)
   Genes: (SUCLG1 and SUCLG2) or (SUCLA2 and SUCLG1)
   Evidence: PMID 2943604, 3422742, 3956747, 9765291

8. MAR04152, EC 6.2.1.5
   ADP + Pi + succinyl-CoA ⇌ ATP + CoA + succinate  (mitochondria)
   Genes: (SUCLG1 and SUCLG2) or (SUCLA2 and SUCLG1)
   Evidence: PMID 2943604, 3956747, 9765291

9. MAR04652, EC 1.3.5.1
   fumarate + ubiquinol ⇌ succinate + ubiquinone  (mitochondria)
   Genes: SDHA and SDHB and SDHC and SDHD
   Evidence: PMID 2843227

10. MAR08743, EC 1.3.5.1
   FADH2 + fumarate ⇌ FAD + succinate  (mitochondria)
   Genes: SDHA and SDHB and SDHC and SDHD

11. MAR05297, EC 1.2.4.2
   AKG + CoA + NAD+ → CO2 + NADH + succinyl-CoA  (mitochondria)
   Genes: DLD and OGDH and DLST
   Evidence: PMID 18004749, 18206986, 3207422 Closed in the default model.

12. MAR06411, EC 1.2.4.2
   AKG + H+ + lipoamide → CO2 + S-succinyldihydrolipoamide  (mitochondria)
   Genes: OGDH or DHTKD1 or OGDHL
   Evidence: PMID 10676873

13. MAR04113, EC 1.1.1.42
   H+ + oxalosuccinate → AKG + CO2  (peroxisome)
   Genes: IDH1 or IDH2
   Evidence: PMID 16489927, 9866202

14. MAR04149, EC 2.3.3.8
   ATP + citrate + CoA → acetyl-CoA + ADP + OAA + Pi  (cytosol)
   Genes: ACLY
   Evidence: PMID 1371749, 7417478

15. MAR04139, EC 1.1.1.37
   H+ + NADH + OAA → malate + NAD+  (cytosol)
   Genes: MDH1 or MDH1B
   Evidence: PMID 6625603, 7305925 Closed in the default model.

16. MAR04408, EC 4.2.1.2
   fumarate + H2O ⇌ malate  (cytosol)
   Genes: FH
   Evidence: PMID 7287666

17. MAR04410, EC 4.2.1.2
   fumarate + H2O ⇌ malate  (mitochondria)
   Genes: FH
   Evidence: PMID 7287666

18. MAR04141, EC 1.1.1.37
   H+ + NADH + OAA ⇌ malate + NAD+  (mitochondria)
   Genes: MDH2
   Evidence: PMID 6625603, 7305925

19. MAR04454, EC 4.2.1.3
   citrate ⇌ isocitrate  (cytosol)
   Genes: ACO1 or IREB2
   Evidence: PMID 15263083, 16511074

20. MAR00710, EC 1.1.1.42
   isocitrate + NADP+ → AKG + CO2 + NADPH  (cytosol)
   Genes: IDH1 or IDH2
   Evidence: PMID 10521434, 15173171

21. MAR04585, EC 1.1.1.42
   H+ + NADPH + oxalosuccinate ⇌ isocitrate + NADP+  (cytosol)
   Genes: IDH1 or IDH2
   Evidence: PMID 10521434, 16489927, 9866202

22. MAR04458, EC 4.2.1.3
   cis-aconitate + H2O ⇌ citrate  (mitochondria)
   Genes: ACO2 or ACO1
   Evidence: PMID 15263083, 16511074

23. MAR04145, EC 2.3.3.1, 2.3.3.3
   citrate + CoA + H+ ⇌ acetyl-CoA + H2O + OAA  (mitochondria)
   Genes: CS
   Evidence: PMID 12549038

24. MAR04456, EC 4.2.1.3
   citrate ⇌ isocitrate  (mitochondria)
   Genes: ACO2 or ACO1
   Evidence: PMID 15263083, 16511074

25. MAR03957, EC 1.1.1.41
   isocitrate + NAD+ → AKG + CO2 + NADH  (mitochondria)
   Genes: IDH3G or IDH3B or IDH3A

26. MAR03958, EC 1.1.1.42
   isocitrate + NADP+ → AKG + CO2 + NADPH  (mitochondria)
   Genes: IDH1 or IDH2

27. MAR04586, EC 1.1.1.42
   H+ + NADPH + oxalosuccinate ⇌ isocitrate + NADP+  (mitochondria)
   Genes: IDH1 or IDH2
   Evidence: PMID 10521434, 16489927, 9866202

28. MAR04588, EC 1.1.1.42
   H+ + NADH + oxalosuccinate ⇌ isocitrate + NAD+  (mitochondria)
   Genes: IDH1 or IDH2
   Evidence: PMID 10521434, 16489927, 18484410, 9866202

29. MAR04589, EC 4.2.1.3
   cis-aconitate + H2O ⇌ isocitrate  (mitochondria)
   Genes: ACO2 or ACO1
   Evidence: PMID 15263083, 16511074

30. MAR05294, EC 4.1.-.-
   citrate → acetate + OAA  (mitochondria)
   Genes: CLYBL
   Evidence: PMID 11741334

31. MAR04465, EC 1.1.1.79, 1.1.1.81
   H+ + hydroxypyruvate + NADPH → glycerate + NADP+  (cytosol)
   Genes: GRHPR
   Evidence: PMID 2689175, 4835376, 8120891, 9463747

32. MAR08781
   ATP + glycerate → 2-phospho-D-glycerate + ADP + H+  (cytosol) Closed in the default model.

33. MAR04587, EC 1.1.1.42
   H+ + NADPH + oxalosuccinate ⇌ isocitrate + NADP+  (peroxisome)
   Genes: IDH1 or IDH2
   Evidence: PMID 10521434, 16489927, 9866202

34. MAR07706, EC 1.1.3.15
   glycolate + O2 → glyoxalate + H2O2  (peroxisome)
   Genes: HAO1 or HAO2 Closed in the default model.

35. MAR07704, EC 1.1.3.15
   glyoxalate + H2O + O2 → H+ + H2O2 + oxalate  (peroxisome)
   Genes: HAO1 or HAO2 Closed in the default model.

36. MAR08772, EC 2.7.1.3
   ATP + D-xylulose → ADP + D-xylulose-1-phosphate + H+  (cytosol)
   Genes: KHK

37. MAR08773, EC 4.1.2.13
   D-xylulose-1-phosphate ⇌ DHAP + glycolaldehyde  (cytosol)
   Genes: ALDOC or ALDOB or ALDOA or LOC112694756

38. MAR08775, EC 1.2.1.4, 1.2.1.5
   glycolaldehyde + H2O + NAD+ → glycolate + 2 H+ + NADH  (cytosol)
   Genes: ALDH3B1 or ALDH3A2 or ALDH3A1 or ALDH3B2 or ALDH9A1 or ALDH7A1 or ALDH1A3

39. MAR08774
   H+ + hydroxypyruvate → CO2 + glycolaldehyde  (cytosol) Closed in the default model.

40. MAR08777
   H+ + hydroxypyruvate → CO2 + glycolaldehyde  (mitochondria)

41. MAR08778, EC 1.2.1.3
   glycolaldehyde + H2O + NAD+ → glycolate + 2 H+ + NADH  (mitochondria)
   Genes: ALDH3A2 or ALDH2 or ALDH1B1 or ALDH9A1 or ALDH7A1

42. MAR08779
   glyoxalate + H+ + NADPH → glycolate + NADP+  (mitochondria)
   Genes: GRHPR

43. MAR08780, EC 1.1.1.27
   glyoxalate + H2O + NAD+ → 2 H+ + NADH + oxalate  (cytosol)
   Genes: LDHB or UEVLD or LDHC or LDHAL6A or LDHD or LDHAL6B

44. MAR08782, EC 1.1.1.79, 1.1.1.81
   H+ + hydroxypyruvate + NADH → glycerate + NAD+  (cytosol)
   Genes: GRHPR

45. Hydroxypyruvate Reductase (NADH) (MAR01453), EC 1.1.1.27
   3 H+ + 2 hydroxypyruvate + NADH → NAD+ + 2 (S)-Glycerate  (cytosol)
   Genes: (LDHB and LDHA) or LDHB or LDHA or LDHC or LDHAL6A or LDHD or LDHAL6B
   Evidence: PMID 14635115, 5635456

46. Malate Dehydrogenase, Peroxisomal (MAR08981)
   NAD+ + malate → H+ + NADH + OAA  (peroxisome)
   Evidence: PMID 17173541 Closed in the default model.

47. Citrate Lyase (MAR11421), EC 4.1.3.6
   citrate → acetate + OAA  (cytosol)
   Genes: CLYBL
   Evidence: PMID 11741334